Lysine metabolism in Salmonella enterica subsp enterica serovar Mississippi str 2010K 1406
Subsystem of AGORA2 Salmonella enterica subsp enterica serovar Mississippi str 2010K 1406, a genome-scale metabolic model of Salmonella enterica subsp enterica serovar Mississippi str 2010K 1406, version 2.01. It holds 21 reactions and 25 genes.

reaction | equation | compartment | EC | gene rule | PMID
2OXOADOX: 2-oxodipate:lipoamide 2-oxidoreductase(decarboxylating and acceptor-succinylating) | 2-oxoadipate(2-) + CoA + NAD+ -> CO2 + glutaryl-CoA(5-) + NADH | cytosol | - | WP_000972950.1 | -
ACCOALYS2: Lysine biosynthesis AAA pathway 2/AcetylCoA to Lysine | N2-Acetyl-L-aminoadipyl-delta-phosphate + NADPH -> N2-Acetyl-L-aminoadipate semialdehyde + NADP+ + phosphate | cytosol | - | B389_RS0106555 or WP_000799938.1 or WP_001289141.1 | -
CELYSOR: N2-(D-1-carboxylethyl)-L-lysine:NADP+ oxidoreductase (L-lysine-forming) | H2O + Lysopine + NADP+ <-> H+ + L-lysine + NADPH + Pyruvate | cytosol | - | B389_RS0111090 or WP_000412194.1 | -
LYSAM: Lysine 2,3-aminomutase (EC 5.4.3.2) | L-lysine <-> (3S)-3,6-Diaminohexanoate | cytosol | 5.4.3.2 | B389_RS0100735 | -
LYSDC: lysine decarboxylase | H+ + L-lysine -> 1,5-Diaminopentane + CO2 | cytosol | 4.1.1.18 | (WP_001278582.1 or WP_000978688.1) or B389_RS0106970 or B389_RS0122575 | -
DAPAT: Cadaverine aminotranferase | 1,5-Diaminopentane + 2-Oxoglutarate -> L-glutamate + H2O + H+ + Piperideine | cytosol | - | - | -
APTNAT: 5-aminopentanoate:2-oxoglutarate aminotransferase | 5-Aminopentanoate + 2-Oxoglutarate <-> L-glutamate + 5-Oxopentanoate | cytosol | 2.6.1.48 | - | -
SDPTA: succinyldiaminopimelate transaminase | 2-Oxoglutarate + N-Succinyl-LL-2,6-diaminoheptanedioate <-> L-glutamate + N-Succinyl-2-L-amino-6-oxoheptanedioate | cytosol | 2.6.1.17 | 1212561.4.3351_8.peg | -
OXPTNDH: glutarate-semialdehyde:NAD+ oxidoreductase | H2O + NAD+ + 5-Oxopentanoate <-> Glutarate + 2 H+ + NADH | cytosol | 1.2.1.20 | - | -
GLCOAS: glutaryl-CoA synthetase | ATP + CoA + Glutarate -> ADP + glutaryl-CoA(5-) + phosphate | cytosol | 6.2.1.6 | - | -
PPRDNDH: Piperideine dehydrogenase | 2 H2O + NAD+ + Piperideine -> 5-Aminopentanoate + H+ + NADH | cytosol | 1.5.1 | - | -
LYSR: Lysine racemase | L-lysine <-> D-lysine | cytosol | - | B389_RS0121690 or B389_RS0105720 | -
4HTHDS: 4-hydroxy-tetrahydrodipicolinate synthase | L-Aspartate 4-semialdehyde + Pyruvate <-> 4-hydroxy-tetrahydrodipicolinate + H2O + H+ | cytosol | - | 1212561.4.469.peg | -
4HTHDR: 4-hydroxy-tetrahydrodipicolinate reductase | 4-hydroxy-tetrahydrodipicolinate + H+ + NADH <-> H2O + NAD+ + 2,3,4,5-Tetrahydrodipicolinate | cytosol | - | 1212561.4.2779.peg | -
THDPS: tetrahydrodipicolinate succinylase | H2O + Succinyl-CoA + 2,3,4,5-Tetrahydrodipicolinate -> CoA + N-Succinyl-2-L-amino-6-oxoheptanedioate | cytosol | 2.3.1.117 | 1212561.4.540.peg | -
DAPDA: N-acetyl-L,L-diaminopimelate deacetylase | H2O + N6-Acetyl-LL-2,6-diaminoheptanedioate <-> LL-2,6-Diaminoheptanedioate + Acetate | cytosol | 3.5.1.47 | 1212561.4.3174_17.peg | -
DAPE: diaminopimelate epimerase | LL-2,6-Diaminoheptanedioate <-> meso-2,6-Diaminoheptanedioate | cytosol | 5.1.1.7 | B389_RS0115385 or WP_001160643.1 | -
DAPDC: diaminopimelate decarboxylase | meso-2,6-Diaminoheptanedioate + H+ -> CO2 + L-lysine | cytosol | 4.1.1.20 | 1212561.4.1133_21.peg or 1212561.4.3071_21.peg or 1212561.4.4656_22.peg | -
HMR_6975: HMR 6975 | S-Adenosyl-L-methionine + Peptidyl-L-lysine -> Protein N6-Methyl-L-Lysine + S-Adenosyl-L-homocysteine | cytosol | 2.1.1.43 | B389_RS0116470 | -
HMR_6976: S-Adenosyl-L-Methionine:Cytochrome-C-L-Lysine N6-Methyltransferase | Protein N6-Methyl-L-Lysine + S-Adenosyl-L-methionine -> Protein N6,N6-dimethyl-L-lysine + S-Adenosyl-L-homocysteine | cytosol | 2.1.1.43 | B389_RS0116470 | -
SDPDS: succinyl-diaminopimelate desuccinylase | H2O + N-Succinyl-LL-2,6-diaminoheptanedioate -> LL-2,6-Diaminoheptanedioate + Succinate | cytosol | 3.5.1.18 | 1212561.4.463.peg | -

Genes: WP_000972950.1, 1212561.4.2779.peg, 1212561.4.469.peg, B389_RS0106555, WP_000799938.1, WP_001289141.1, B389_RS0111090, WP_000412194.1, 1212561.4.3174_17.peg, 1212561.4.1133_21.peg, 1212561.4.3071_21.peg, 1212561.4.4656_22.peg, B389_RS0115385, WP_001160643.1, B389_RS0116470, B389_RS0100735, WP_001278582.1, WP_000978688.1, B389_RS0106970, B389_RS0122575, B389_RS0121690, B389_RS0105720, 1212561.4.463.peg, 1212561.4.3351_8.peg, 1212561.4.540.peg